Galactose metabolism in Clostridiales bacterium UBA4696 (metagenomic species pangenome msp_0596)
Subsystem of Gut microbiome atlas model msp_0596, a genome-scale metabolic model of Clostridiales bacterium UBA4696 (metagenomic species pangenome msp_0596). It holds 20 reactions.
The model file names no subsystems; reactions are grouped by the subsystem or pathway that their identifiers have in BiGG, VMH, KEGG or MetaCyc, so a group may be only a fragment of its pathway.

1. UDPglucose 4-epimerase (rxn00214), EC 5.1.3.2
   UDP-glucose ⇌ UDP-galactose  (cytosol)

2. UDP-D-galactopyranose furanomutase (rxn00358), EC 5.4.99.9
   UDP-galactose ⇌ UDP-D-galacto-1,4-furanose  (cytosol)

3. UDPglucose:alpha-D-galactose-1-phosphate uridylyltransferase (rxn00701), EC 2.7.7.12
   UDP-glucose + D-Galactose 1-phosphate ⇌ UDP-galactose + Glucose-1-phosphate  (cytosol)

4. Galactosylglycerol galactohydrolase (rxn00819), EC 3.2.1.22
   H2O + Galactosylglycerol → Glycerol + Galactose  (cytosol)

5. ATP:D-galactose 1-phosphotransferase (rxn00808), EC 2.7.1.6
   ATP + Galactose → ADP + D-Galactose 1-phosphate  (cytosol)

6. 1-alpha-D-Galactosyl-myo-inositol galactohydrolase (rxn00890), EC 3.2.1.22
   H2O + Galactinol → Galactose + L-Inositol  (cytosol)

7. Epimelibiose galactohydrolase (rxn00977), EC 3.2.1.22
   H2O + Epimelibiose → Galactose + D-Mannose  (cytosol)

8. Melibiitol galactohydrolase (rxn02093), EC 3.2.1.22
   H2O + Melibiitol → Galactose + Sorbitol  (cytosol)

9. ATP:D-tagatose-6-phosphate 1-phosphotransferase (rxn02314), EC 2.7.1.11, 2.7.1.144, 2.7.1.145, 2.7.1.56
   ATP + D-Tagatose 6-phosphate → ADP + D-Tagatose 1,6-biphosphate  (cytosol)

10. D-Tagatose 1,6-bisphosphate triosephosphate lyase (rxn00787), EC 4.1.2.40
   D-Tagatose 1,6-biphosphate ⇌ Glycerone-phosphate + Glyceraldehyde3-phosphate  (cytosol)

11. ITP:D-Tagatose 6-phosphate 1-phosphotransferase (rxn02317), EC 2.7.1.11
   ITP + D-Tagatose 6-phosphate ⇌ IDP + D-Tagatose 1,6-biphosphate  (cytosol)

12. CTP:D-Tagatose 6-phosphate 1-phosphotransferase (rxn02315), EC 2.7.1.11
   CTP + D-Tagatose 6-phosphate → CDP + D-Tagatose 1,6-biphosphate  (cytosol)

13. UTP:D-Tagatose 6-phosphate 1-phosphotransferase (rxn02316), EC 2.7.1.11
   UTP + D-Tagatose 6-phosphate → UDP + D-Tagatose 1,6-biphosphate  (cytosol)

14. ATP:2-dehydro-3-deoxy-galactonokinase (rxn02429), EC 2.7.1.58
   ATP + 2-Dehydro-3-deoxy-D-galactonate → ADP + 2-Dehydro-3-deoxy-D-galactonate 6-phosphate  (cytosol)

15. a-galactosidase (stachyose) (rxn02596), EC 3.2.1.22
   H2O + Stachyose → Galactose + Melitose  (cytosol)

16. Raffinose galactohydrolase (rxn00818), EC 3.2.1.22
   H2O + Melitose → Sucrose + Galactose  (cytosol)

17. alpha-D-Glucoside glucohydrolase (rxn00575), EC 3.2.1.20, 3.2.1.26, 3.2.1.48
   H2O + Sucrose → D-Glucose + D-Fructose  (cytosol)

18. rxn03838, EC 3.2.1.22
   H2O + Manninotriose → Galactose + Melibiose  (cytosol)

19. alpha-D-Glucoside glucohydrolase (rxn00817), EC 3.2.1.20, 3.2.1.22
   H2O + Melibiose → D-Glucose + Galactose  (cytosol)

20. Protein-N(pai)-phosphohistidine:sugar N(pai)-phosphotransferase (rxn06934), EC 2.7.1.69
   H+ + Dulcose + Protein N-pros-phosphohistidine → Galactitol 1-phosphate + Protein histidine  (cytosol)